Valine, leucine, and isoleucine metabolism in Brevibacterium casei S18
Subsystem of Brevibacterium casei S18 (Tharos-ux/miscoto_tp), a genome-scale metabolic model of Brevibacterium casei S18. It holds 45 reactions and 48 genes.

- H2O + (S)-3-Hydroxyisobutyryl-CoA → H+ + CoA + 3-hydroxy-2-methylpropanoate in the cytosol. 3-hydroxyisobutyryl-CoA hydrolase (EC 3.1.2.4), encoded by g.25726.CDS.2985 or g.25726.CDS.2985.
- NAD+ + 3-hydroxy-2-methylpropanoate → H+ + NADH + 2-methyl-3-oxopropanoate in the cytosol. 3 hydroxyisobutyrate dehydrogenase (EC 1.1.1.31), encoded by g.25726.CDS.1920 or g.25726.CDS.296 or g.25726.CDS.733 or g.25726.CDS.2112 or g.25726.CDS.3059 or g.25726.CDS.794 or g.25726.CDS.1920.
- NAD+ + CoA + 2-methyl-3-oxopropanoate → NADH + CO2 + Propanoyl-CoA in the cytosol. methylmalonate-semialdehyde dehydrogenase (EC 1.2.1.27), encoded by g.25726.CDS.3021.
- (R)-2,3-Dihydroxy-3-methylbutanoate → H2O + 3-methyl-2-oxobutanoate in the cytosol. dihydroxy-acid dehydratase (2,3-dihydroxy-3-methylbutanoate) (EC 4.2.1.9), encoded by 1229781.4.peg.2360.
- H+ + 3-methyl-2-oxobutanoate + Thiamine diphosphate → CO2 + 2-Methyl-1-hydroxypropyl-TPP in the cytosol. Branched-chain alpha-keto acid dehydrogenase, E1 component, beta subunit (EC 1.2.4.4), encoded by g.25726.CDS.2970 and g.25726.CDS.2523.
- lipoamide + 2-Methyl-1-hydroxypropyl-TPP ⇌ Thiamine diphosphate + S-(2-Methylpropanoyl)-dihydrolipoamide in the cytosol. LPAMMPT (EC 1.2.4.4), encoded by g.25726.CDS.2970 and g.25726.CDS.2523.
- dihydrolipoamide + isobutyryl-CoA(4-) ⇌ CoA + S-(2-Methylpropanoyl)-dihydrolipoamide in the cytosol. 2-methylpropanoyl-coa[c]:enzyme N6-(dihydrolipoyl)lysine (EC 2.3.1.168), encoded by g.25726.CDS.549 or g.25726.CDS.49 or g.25726.CDS.2639.
- H+ + Thiamine diphosphate + 3-methyl-2-oxopentanoate → CO2 + 2-Methyl-1-hydroxybutyl-TPP in the cytosol. 3 methyl 2 oxopentanoate decarboxylase (EC 1.2.4.4), encoded by g.25726.CDS.2970 and g.25726.CDS.2523.
- lipoamide + 2-Methyl-1-hydroxybutyl-TPP ⇌ S-(2-Methylbutanoyl)-dihydrolipoamide + Thiamine diphosphate in the cytosol. LPAMMBT2 (EC 1.2.4.4), encoded by g.25726.CDS.2970 and g.25726.CDS.2523.
- 2-methylbutanoyl-CoA(4-) + dihydrolipoamide ⇌ CoA + S-(2-Methylbutanoyl)-dihydrolipoamide in the cytosol. (S)-2-methylbutanoyl-CoA:enzyme N6-(dihydrolipoyl)lysine S-(2-methylbutanoyl)transferase (EC 2.3.1.168), encoded by g.25726.CDS.2639 or g.25726.CDS.49 or g.25726.CDS.549.
- dihydrolipoamide + Isovaleryl-CoA ⇌ CoA + S-(2-Methylbutanoyl)-dihydrolipoamide in the cytosol. 3-methylbutanoyl-CoA:enzyme N6-(dihydrolipoyl)lysine (EC 2.3.1.168), encoded by g.25726.CDS.49 or g.25726.CDS.2639 or g.25726.CDS.549.
- H+ + Thiamine diphosphate + 4-methyl-2-oxopentanoate → CO2 + 3-Methyl-1-hydroxybutyl-TPP in the cytosol. 4-methyl-2-oxopentanoate decarboxylase (EC 1.2.4.4), encoded by g.25726.CDS.2523 and g.25726.CDS.2970.
- lipoamide + 3-Methyl-1-hydroxybutyl-TPP ⇌ Thiamine diphosphate + S-(3-Methylbutanoyl)-dihydrolipoamide in the cytosol. LPAMMBT (EC 1.2.4.4), encoded by g.25726.CDS.2970 and g.25726.CDS.2523.
- 2-Oxobutanoate + Hydroxy ethyl Thiamin diphosphate ⇌ (S)-2-Aceto-2-hydroxybutanoate + Thiamine diphosphate in the cytosol. (S)-2-Aceto-2-hydroxybutanoate pyruvate-lyase (carboxylating) (EC 2.2.1.6), encoded by 1229781.4.peg.1842 and 1229781.4.peg.1843.
- (S)-2-Aceto-2-hydroxybutanoate ⇌ (R)-3-Hydroxy-3-methyl-2-oxopentanoate in the cytosol. (S)-2-Aceto-2-hydroxybutanoate isomerase (EC 1.1.1.86, 5.4.99.3), encoded by g.25726.CDS.1124 or g.25726.CDS.1124.
- (R)-2,3-Dihydroxy-3-methylpentanoate + NADP+ ⇌ H+ + (R)-3-Hydroxy-3-methyl-2-oxopentanoate + NADPH in the cytosol. (R)-2,3-Dihydroxy-3-methylpentanoate:NADP+ oxidoreductase (EC 1.1.1.86), encoded by g.25726.CDS.1124 or g.25726.CDS.1124.
- H+ + NADPH + (S)-2-Aceto-2-hydroxybutanoate ⇌ (R)-2,3-Dihydroxy-3-methylpentanoate + NADP+ in the cytosol. ketol-acid reductoisomerase (2-Acetolactate) (EC 1.1.1.86), encoded by 1229781.4.peg.1844.
- (R)-2,3-Dihydroxy-3-methylpentanoate → H2O + 3-methyl-2-oxopentanoate in the cytosol. Dihydroxy-acid dehydratase (2,3-dihydroxy-3-methylpentanoate) (EC 4.2.1.9), encoded by 1229781.4.peg.2360.
- 2-Oxoglutarate + L-isoleucine ⇌ L-glutamate(1-) + 3-methyl-2-oxopentanoate in the cytosol. isoleucine transaminase (EC 2.6.1.42), encoded by 1229781.4.peg.1854.
- NAD+ + CoA + 3-methyl-2-oxopentanoate → NADH + 2-methylbutanoyl-CoA(4-) + CO2 in the cytosol. 2-oxoisovalerate dehydrogenase (acylating; 3-methyl-2-oxopentanoate) (EC 1.2.1.25), no gene assigned.
- 2-methylbutanoyl-CoA(4-) + FAD ⇌ FADH2 + 2-methylcrotonoyl-CoA(4-) in the cytosol. (S)-2-methylbutanoyl-coa[c]:acceptor 2,3-oxidoreductase (EC 1.3.8.1, 1.3.8.7, 1.3.99.12), encoded by g.25726.CDS.2868.
- 2 2-methylbutanoyl-CoA(4-) + O2 → 2 H2O + 2 2-methylcrotonoyl-CoA(4-) in the cytosol. (S)-2-methylbutanoyl-CoA:oxygen 2,3-oxidoreductase (EC 1.3.8.1), encoded by g.25726.CDS.1528 or g.25726.CDS.631 or g.25726.CDS.2797 or g.25726.CDS.408 or g.25726.CDS.1079.
- 2-Oxoglutarate + L-leucine ⇌ L-glutamate(1-) + 4-methyl-2-oxopentanoate in the cytosol. leucine transaminase (EC 2.6.1.6), encoded by 1229781.4.peg.1854.
- NAD+ + CoA + 4-methyl-2-oxopentanoate ⇌ NADH + Isovaleryl-CoA + CO2 in the cytosol. 2-oxoisovalerate dehydrogenase (acylating; 4-methyl-2-oxopentaoate) (EC 1.2.1.25), no gene assigned.
- FAD + Isovaleryl-CoA ⇌ FADH2 + 3-methylbut-2-enoyl-CoA(4-) in the cytosol. 3-Methylbutanoyl-CoA:(acceptor) 2,3-oxidoreductase (EC 1.3.8.4), encoded by g.25726.CDS.3091.
- ATP + 3-methylbut-2-enoyl-CoA(4-) + Bicarbonate ⇌ H+ + phosphate + ADP + trans-3-methylglutaconyl-CoA(5-) in the cytosol. Methylcrotonyl-CoA carboxylase (EC 6.4.1.4), encoded by g.25726.CDS.3184 or (g.25726.CDS.3161 and unknown gene).
- 2-Oxoglutarate + L-valine ⇌ L-glutamate(1-) + 3-methyl-2-oxobutanoate in the cytosol. valine transaminase (EC 2.6.1.42), encoded by 1229781.4.peg.1854.
- H+ + CoA + 3-Carboxy-3-hydroxy-4-methylpentanoate ⇌ H2O + 3-methyl-2-oxobutanoate + Acetyl-CoA in the cytosol. 3-methyl-2-oxobutanoate synthase (EC 2.3.3.13, 4.1.3.12), encoded by 1229781.4.peg.1288.
- 3-methyl-2-oxobutanoate + NAD+ + CoA → NADH + CO2 + isobutyryl-CoA(4-) in the cytosol. 2-oxoisovalerate dehydrogenase (acylating; 3-methyl-2-oxobutanoate) (EC 1.2.1.25), no gene assigned.
- O2 + 2 isobutyryl-CoA(4-) → 2 H2O + 2 2-Methylprop-2-enoyl-CoA in the cytosol. acyl-CoA dehydrogenase (Isobutiryl-CoA) (EC 1.3.8.1), encoded by g.25726.CDS.408 or g.25726.CDS.1079.
- FAD + isobutyryl-CoA(4-) ⇌ FADH2 + 2-Methylprop-2-enoyl-CoA in the cytosol. 2-Methylpropanoyl-coa[c]:(acceptor) 2,3-oxidoreductase (EC 1.3.8.1, 1.3.8.7, 1.3.99.12), encoded by g.25726.CDS.2868.
- pyruvate + L-valine ⇌ 3-methyl-2-oxobutanoate + L-alanine in the cytosol. Valine-pyruvate aminotransferase, reversible (EC 2.6.1.66), encoded by 1229781.4.peg.2058.
- H+ + Thiamine diphosphate + pyruvate → CO2 + Hydroxy ethyl Thiamin diphosphate in the cytosol. pyruvatethiamin diphosphate acetaldehydetransferase (EC 2.2.1.6), encoded by 1229781.4.peg.1842 and 1229781.4.peg.1843.
- Thiamine diphosphate + (S)-2-Acetolactate ⇌ pyruvate + Hydroxy ethyl Thiamin diphosphate in the cytosol. 2-Acetolactate pyruvate-lyase (carboxylating) (EC 2.2.1.6), encoded by 1229781.4.peg.1842 and 1229781.4.peg.1843.
- Thiamine diphosphate + S-Acetyldihydrolipoamide → lipoamide + Hydroxy ethyl Thiamin diphosphate in the cytosol. Lipoamide synthase (EC 1.2.4.1), encoded by g.25726.CDS.2864 or g.25726.CDS.1483 or g.25726.CDS.661 or (g.25726.CDS.1540 and g.25726.CDS.1151).
- NAD+ + 3-Carboxy-2-hydroxy-4-methylpentanoate ⇌ H+ + NADH + 3-Carboxy-4-methyl-2-oxopentanoate in the cytosol. 3-isopropylmalate dehydrogenase (EC 1.1.1.85), encoded by 1229781.4.peg.1853.
- H+ + 3-Carboxy-4-methyl-2-oxopentanoate → CO2 + 4-methyl-2-oxopentanoate in the cytosol. 2-Oxo-4-methyl-3-carboxypentanoate decarboxylation (EC 1.1.1.85), encoded by g.25726.CDS.1235.
- 3-Carboxy-2-hydroxy-4-methylpentanoate ⇌ H2O + 2-Isopropylmaleate in the cytosol. 3-isopropylmalate dehydratase (EC 4.2.1.33), encoded by 1229781.4.peg.1875 and 1229781.4.peg.1876.
- H2O + 2-Isopropylmaleate ⇌ 3-Carboxy-3-hydroxy-4-methylpentanoate in the cytosol. 2-isopropylmalate hydratase (EC 4.2.1.33), encoded by g.25726.CDS.1779 or g.25726.CDS.1219 or (g.25726.CDS.1779 and g.25726.CDS.1219).
- NADP+ + (R)-2,3-Dihydroxy-3-methylbutanoate ⇌ H+ + NADPH + (S)-2-Acetolactate in the cytosol. ketol-acid reductoisomerase (2,3-dihydroxy-3-methylbutanoate) (EC 1.1.1.86), encoded by 1229781.4.peg.1844.
- (S)-2-Acetolactate ⇌ 2-Oxo-3-hydroxyisovalerate in the cytosol. (S)-2-Acetolactate isomerase (EC 5.4.99.3, 1.1.1.86), encoded by g.25726.CDS.1124.
- NADP+ + (R)-2,3-Dihydroxy-3-methylbutanoate ⇌ H+ + NADPH + 2-Oxo-3-hydroxyisovalerate in the cytosol. ketol-acid reductoisomerase (2,3-dihydroxy-3-methylbutanoate) (EC 1.1.1.86), encoded by 1229781.4.peg.1844.
- CoA + 2-methylacetoacetyl-CoA(4-) → Acetyl-CoA + Propanoyl-CoA in the cytosol. 2-Methylacetyl-CoA thiolase (EC 2.3.1.16), encoded by g.25726.CDS.3019 or g.25726.CDS.142 or g.25726.CDS.2387 or g.25726.CDS.2942 or g.25726.CDS.815.
- NAD+ + CoA + 3-oxopropanoate → NADH + CO2 + Acetyl-CoA in the cytosol. methylmalonate-semialdehyde dehydrogenase (malonic semialdehyde) (EC 1.2.1.27), encoded by g.25726.CDS.3021.
- acetoacetate + Succinyl-CoA → Acetoacetyl-CoA + Succinate in the cytosol. 3-oxoacid CoA-transferase (Succinyl-CoA: acetoacetate) (EC 2.8.3.5), encoded by g.25726.CDS.442 or g.25726.CDS.561.